One subsystem of AGORA2 Acinetobacter baumannii ABNIH18, a genome-scale metabolic model of Acinetobacter baumannii ABNIH18, version 2.01: 18 reactions and 25 genes.

reaction | equation | compartment | EC | gene rule | PMID
3-deoxy-D-arabino-heptulosonate 7-phosphate synthetase | D-Erythrose 4-phosphate + H2O + Phosphoenolpyruvate → 2-Dehydro-3-deoxy-D-arabino-heptonate 7-phosphate + phosphate | cytosol | 4.1.2.15 | unknown gene and (ABNIH18_RS27710 or ABNIH18_RS30790) and unknown gene | -
3-dehydroquinate synthase | 2-Dehydro-3-deoxy-D-arabino-heptonate 7-phosphate → 3-Dehydroquinate + phosphate | cytosol | 4.2.3.4 | ABNIH18_RS25715 | -
3-dehydroquinate dehydratase, irreversible | 3-Dehydroquinate → 3-Dehydroshikimate + H2O | cytosol | 4.2.1.10 | ABNIH18_RS36660 or ABNIH18_RS29415 | -
3-Dehydroshikimate hydro-lyase | 3-Dehydroshikimate → Protocatechuate + H2O | cytosol | 4.2.1.118 | ABNIH18_RS36655 | -
shikimate dehydrogenase | 3-Dehydroshikimate + H+ + NADPH ⇌ NADP+ + Shikimate | cytosol | 1.1.1.25 | ABNIH18_RS23440 | -
shikimate kinase | ATP + Shikimate → ADP + H+ + Shikimate 5-phosphate | cytosol | 2.7.1.71 | 1094482.3.1023_1.peg | -
3-phosphoshikimate 1-carboxyvinyltransferase | Phosphoenolpyruvate + Shikimate 5-phosphate ⇌ 5-O-(1-Carboxyvinyl)-3-phosphoshikimate + phosphate | cytosol | 2.5.1.19 | 1094482.3.67_23_6.peg | -
chorismate synthase | 5-O-(1-Carboxyvinyl)-3-phosphoshikimate → chorismate + phosphate | cytosol | 4.2.3.5 | 1094482.3.2142_9.peg | -
chorismate mutase | chorismate → Prephenate | cytosol | 5.4.99.5 | 1094482.3.66_10_13.peg | -
L-arogenate:2-oxoglutarate aminotransferase | L-Arogenate + Oxaloacetate ⇌ L-aspartate + Prephenate | cytosol | 2.6.1.57 | 1094482.3.1559_21.peg or 1094482.3.1722_21.peg or 1094482.3.1764_21.peg or 1094482.3.1862_21.peg or 1094482.3.1877_21.peg or 1094482.3.2004_21.peg or 1094482.3.2912_16.peg or 1094482.3.3567_20.peg or 1094482.3.47_21.peg | -
prephenate dehydratase | H+ + Prephenate → CO2 + H2O + keto-phenylpyruvate | cytosol | 4.2.1.51 | 1094482.3.66_10_13.peg | -
Phenylalanine Transaminase | 2-Oxoglutarate + L-phenylalanine ⇌ L-glutamate + keto-phenylpyruvate | cytosol | 2.6.1.1, 2.6.1.42, 2.6.1.5, 2.6.1.57, 2.6.1.58, 2.6.1.9 | 1094482.3.1559_21.peg or 1094482.3.1722_21.peg or 1094482.3.1764_21.peg or 1094482.3.1862_21.peg or 1094482.3.1877_21.peg or 1094482.3.2004_21.peg or 1094482.3.2912_16.peg or 1094482.3.3567_20.peg or 1094482.3.47_21.peg | -
Phenylpyruvate:Oxygen Oxidoreductase (Hydroxylating, Decarboxylating) | O2 + keto-phenylpyruvate → 2-Hydroxyphenylacetate + CO2 | cytosol | 1.13.11.27 | ABNIH18_RS30545 | -
Quinate:pyrroloquinoline-quinone 5-oxidoreductase | Pyrroloquinoline-quinone + Quinate → 3-Dehydroquinate + Reduced pyrroloquinoline-quinone | cytosol | 1.1.99.25 | ABNIH18_RS36645 or ABNIH18_RS38900 | -
Phenylacetaldehyde:NAD+ Oxidoreductase Phenylalanine Metabolism Styrene Degradation | H2O + NAD+ + phenylacetaldehyde → 2 H+ + NADH + phenylacetate | cytosol | 1.2.1.5 | ABNIH18_RS26915 | -
Phenylacetate Coenzyme A Ligase | ATP + CoA + phenylacetate → AMP + phenylacetyl-CoA(4-) + Diphosphate | cytosol | 6.2.1.30 | ABNIH18_RS33535 | -
predicted multicomponent oxygenase/reductase subunit for phenylacetic acid degradation | H2O + O2 + phenylacetyl-CoA(4-) → cis-dihydrodiol derivative of phenylacetyl-CoA | cytosol | 1.14.13.149 | - | -
Beta-ketoadipyl-CoA thiolase | CoA + cis-dihydrodiol derivative of phenylacetyl-CoA + H2O → Acetyl-CoA + 3-hydroxyadipyl-CoA | cytosol | 2.3.1.16 | - | -

Genes: 1094482.3.66_10_13.peg, 1094482.3.2142_9.peg, ABNIH18_RS27710, ABNIH18_RS30790, ABNIH18_RS25715, ABNIH18_RS36660, ABNIH18_RS29415, ABNIH18_RS36655, 1094482.3.1559_21.peg, 1094482.3.1722_21.peg, 1094482.3.1764_21.peg, 1094482.3.1862_21.peg, 1094482.3.1877_21.peg, 1094482.3.2004_21.peg, 1094482.3.2912_16.peg, 1094482.3.3567_20.peg, 1094482.3.47_21.peg, ABNIH18_RS33535, ABNIH18_RS30545, 1094482.3.67_23_6.peg, ABNIH18_RS36645, ABNIH18_RS38900, ABNIH18_RS23440, 1094482.3.1023_1.peg, ABNIH18_RS26915

Subsystem: Phenylalanine metabolism